PWY-8427 in an organism or community that the file does not name
Subsystem of YL27 (AGStecher/OMM12-Resource), a genome-scale metabolic model of an organism or community that the file does not name. It holds 13 reactions and 3 genes.

reaction | equation | compartment | EC | gene rule | PMID
(3R)-3-Hydroxybutanoyl-[acyl-carrier-protein] hydro-lyase | (R)-3-Hydroxybutanoyl-[acyl-carrier protein] -> H2O + But-2-enoyl-[acyl-carrier protein] | cytosol | 4.2.1.59, 4.2.1.58, 4.2.1.60, 4.2.1.61 | QQR08901_1 | -
3-hydroxyacyl-[acyl-carrier-protein] dehydratase (n-C4:0) | (R)-3-Hydroxyacyl-[acyl-carrier protein] <-> H2O + But-2-enoyl-[acyl-carrier protein] | cytosol | 4.2.1.59, 4.2.1.58, 4.2.1.60, 4.2.1.61 | QQR08901_1 | -
(3R)-3-Hydroxybutanoyl-[acyl-carrier-protein] hydro-lyase | D-3-Hydroxyhexanoyl-[acp] <-> H2O + (2E)-Hexenoyl-[acp] | cytosol | 4.2.1.59, 4.2.1.58, 4.2.1.60, 4.2.1.61 | QQR07952_1 or QQR08847_1 or QQR08901_1 | -
(3R)-3-Hydroxypalmitoyl-[acyl-carrier-protein] hydro-lyase | R-3-hydroxypalmitoyl-acyl-carrierprotein- <-> H2O + (2E)-Hexadecenoyl-[acp] | cytosol | 4.2.1.59, 4.2.1.58, 4.2.1.60, 4.2.1.61 | QQR07952_1 or QQR08847_1 or QQR08901_1 | -
(3R)-3-Hydroxybutanoyl-[acyl-carrier-protein] hydro-lyase | (R)-3-Hydroxydecanoyl-[acyl-carrier protein] <-> H2O + (2E)-Decenoyl-[acp] | cytosol | 4.2.1.59, 4.2.1.58, 4.2.1.60, 4.2.1.61 | QQR07952_1 or QQR08847_1 or QQR08901_1 | -
(3R)-3-Hydroxybutanoyl-[acyl-carrier-protein] hydro-lyase | (R)-3-Hydroxyoctanoyl-[acyl-carrier protein] -> H2O + (2E)-Octenoyl-[acp] | cytosol | 4.2.1.59, 4.2.1.58, 4.2.1.60, 4.2.1.61 | QQR07952_1 or QQR08847_1 or QQR08901_1 | -
(3R)-3-Hydroxypalmitoyl-[acyl-carrier-protein] hydro-lyase | HMA <-> H2O + (2E)-Tetradecenoyl-[acp] | cytosol | 4.2.1.59, 4.2.1.58, 4.2.1.60, 4.2.1.61 | QQR07952_1 or QQR08847_1 or QQR08901_1 | -
(3R)-3-Hydroxypalmitoyl-[acyl-carrier protein] hydro-lyase | R-3-hydroxypalmitoyl-acyl-carrierprotein- <-> H2O + 2-Hexadecenoyl-[acyl-carrier protein] | cytosol | 4.2.1.59, 4.2.1.58, 4.2.1.60, 4.2.1.61 | QQR08901_1 | -
3-hydroxyacyl-[acyl-carrier-protein] dehydratase (n-C12:1) | (R)-3-hydroxy-cis-dodec-5-enoyl-[acyl-carrier protein] -> H2O + trans-3-cis-5-dodecenoyl-[acyl-carrier protein] | cytosol | 4.2.1.59, 4.2.1.58, 4.2.1.60, 4.2.1.61 | QQR08901_1 | -
3-hydroxyacyl-[acyl-carrier-protein] dehydratase (n-C14:1) | (R)-3-hydroxy-cis-myristol-7-eoyl-[acyl-carrier protein] -> H2O + trans-3-cis-7-myristoleoyl-[acyl-carrier protein] | cytosol | 4.2.1.59, 4.2.1.58, 4.2.1.60, 4.2.1.61 | QQR08901_1 | -
3-hydroxyacyl-[acyl-carrier-protein] dehydratase (n-C16:1) | (R)-3-hydroxy-cis-palm-9-eoyl-[acyl-carrier protein] -> H2O + trans-3-cis-9-palmitoleoyl-[acyl-carrier protein] | cytosol | 4.2.1.59, 4.2.1.58, 4.2.1.60, 4.2.1.61 | QQR08901_1 | -
3-hydroxyacyl-[acyl-carrier-protein] dehydratase (n-C18:0) | R-3-Hydroxyoctadecanoyl-acyl-carrierprotein- -> H2O + trans-octadec-2-enoyl-[acyl-carrier protein] | cytosol | 4.2.1.59, 4.2.1.58, 4.2.1.60, 4.2.1.61 | QQR08901_1 | -
3-hydroxyacyl-[acyl-carrier-protein] dehydratase (n-C18:1) | (R)-3-hydroxy-cis-vacc-11-enoyl-[acyl-carrier protein] -> H2O + trans-3-cis-11-vacceoyl-[acyl-carrier protein] | cytosol | 4.2.1.59, 4.2.1.58, 4.2.1.60, 4.2.1.61 | QQR08901_1 | -

Genes: QQR08901_1, QQR07952_1, QQR08847_1